Sphingolipid metabolism in Lactiplantibacillus plantarum
Subsystem of Lactobacillus plantarum strain A3 (Tjmoutinho/Lactobacillus), a genome-scale metabolic model of Lactiplantibacillus plantarum. It holds 5 reactions and 4 genes.
The model file names no subsystems; reactions are grouped by the subsystem or pathway that their identifiers have in BiGG, VMH, KEGG or MetaCyc, so a group may be only a fragment of its pathway.

1. beta-D-Galactosyl-1,4-beta-D-glucosylceramide galactohydrolase (rxn11567_c), EC 3.2.1.23
   H2O + LacCer ⇌ Galactose + Glucocerebroside  (cytosol)
   Genes: 1590_._339_._peg_._1506

2. beta-D-Galactosyl-1,4-beta-D-glucosylceramide galactohydrolase (rxn02409_c), EC 3.2.1.23
   H2O + LacCer ⇌ beta D-Galactose + Glucocerebroside  (cytosol)
   Genes: 1590_._339_._peg_._1506

3. Sphingomyelin cholinephosphohydrolase (rxn01844_c), EC 3.1.4.12
   H2O + Sphingomyelin ⇌ H+ + Ceramide + Phosphocholine  (cytosol)
   Genes: 1590_._339_._peg_._1173

4. Acylneuraminyl hydrolase (rxn02821_c), EC 3.2.1.18
   Neu5Ac + Cerebroside ⇌ H2O + GM4  (cytosol)
   Genes: 1590_._339_._peg_._1630

5. CDPcholine:sphingosine cholinephosphotransferase (rxn01414_c), EC 2.7.8.10
   CDPcholine + Sphingoid ⇌ CMP + H+ + Sphingosyl-phosphocholine  (cytosol)
   Genes: 1590_._339_._peg_._443

Genes: 1590_._339_._peg_._1506, 1590_._339_._peg_._1173, 1590_._339_._peg_._1630, 1590_._339_._peg_._443